One subsystem of MYb375 (Mvgnu/glyclact), a genome-scale metabolic model of an organism or community that the file does not name: 3 reactions and 3 genes.
The model file names no subsystems; reactions are grouped by the subsystem or pathway that their identifiers have in BiGG, VMH, KEGG or MetaCyc, so a group may be only a fragment of its pathway.

reaction | equation | compartment | EC | gene rule | PMID
6 aminopenicillanic acid transport via outer membrane porin | 6 Aminopenicillanic acid [extracellular space] <-> 6 Aminopenicillanic acid [periplasm] | several | - | NOEGBLFC_00861 or NOEGBLFC_01801 or NOEGBLFC_04128 | -
Penicillin Amidase | H2O + Penicillin G C16H18N2O4S <-> 6 Aminopenicillanic acid + Phenylacetic acid | periplasm | 3.5.1.11 | - | -
Penicillin transport via outer membrane porin | Penicillin G C16H18N2O4S [extracellular space] <-> Penicillin G C16H18N2O4S [periplasm] | several | - | NOEGBLFC_00861 or NOEGBLFC_01801 or NOEGBLFC_04128 | -

Genes: NOEGBLFC_00861, NOEGBLFC_01801, NOEGBLFC_04128

Subsystem: penicillin breakdown